One subsystem of KBase model GCF_000576555.1, a genome-scale metabolic model of Hymenobacter swuensis DY53: 18 reactions and 13 genes.
The model file names no subsystems; reactions are grouped by the subsystem or pathway that their identifiers have in BiGG, VMH, KEGG or MetaCyc, so a group may be only a fragment of its pathway.

1. phosphoenolpyruvate:D-arabinose-5-phosphate C-(1-carboxyvinyl)transferase (phosphate-hydrolysing, 2-carboxy-2-oxoethyl-forming), EC 2.5.1.55, 4.1.2.16
   H2O + Phosphoenolpyruvate + D-Arabinose5-phosphate → Phosphate + 3-Deoxy-D-manno-octulosonate8-phosphate  (cytosol)
   Genes: HSW_RS16165

2. 3-Deoxy-D-manno-octulosonate-8-phosphate 8-phosphohydrolase, EC 3.1.3.45
   H2O + 3-Deoxy-D-manno-octulosonate8-phosphate → Phosphate + KDO  (cytosol)
   Genes: HSW_RS03810

3. CTP:3-deoxy-D-manno-octulosonate cytidylyltransferase, EC 2.7.7.38
   CTP + KDO → PPi + H+ + CMP-KDO  (cytosol)
   Genes: HSW_RS10110 and HSW_RS09480

4. CMP-3-deoxy-D-manno-oct-2-ulosonate:(KDO)-lipid IVA 3-deoxy-D-manno-oct-2-ulosonate transferase, EC 2.4.99.13
   CMP-KDO + KDO-lipid IV(A) ⇌ CMP + H+ + kdo2-lipid iva  (cytosol)
   Genes: HSW_RS13575

5. Endotoxin Synthesis (lauroyl transferase), EC 2.3.1.-, 2.3.1.241
   kdo2-lipid iva + Dodecanoyl-ACP → Lauroyl-KDO2-lipid IV(A) + ACP  (cytosol)
   Genes: HSW_RS05910

6. Endotoxin Synthesis (myristoyl transferase), EC 2.3.1.-
   Lauroyl-KDO2-lipid IV(A) + Myristoyl-ACP → kdo2-lipid a + ACP  (cytosol)

7. CMP-3-deoxy-D-manno-oct-2-ulosonate:lipid IVA 3-deoxy-D-manno-oct-2-ulosonate transferase, EC 2.4.99.12
   CMP-KDO + Lipid IV(A) ⇌ CMP + H+ + KDO-lipid IV(A)  (cytosol)
   Genes: HSW_RS13575

8. (R)-3-Hydroxytetradecanoly-[acyl-carrier-protein]:UDP-N-acetyl-glucosamine 3-O-(3-hydroxytetradecanoyl)transferase, EC 2.3.1.129
   UDP-N-acetylglucosamine + H+ + HMA → UDP-3-O-(beta-hydroxymyristoyl)-N-acetylglucosamine + ACP  (cytosol)
   Genes: HSW_RS10590

9. UDP-3-O-[(3R)-3-hydroxymyristoyl]-N-acetylglucosamine amidohydrolase, EC 3.5.1.108
   H2O + UDP-3-O-(beta-hydroxymyristoyl)-N-acetylglucosamine → Acetate + UDP-3-O-(beta-hydroxymyristoyl)-D-glucosamine  (cytosol)

10. (3R)-3-hydroxymyristoyl-[acyl-carrier protein]:UDP-3-O-[(3R)-3-hydroxymyristoyl]-alpha-D-glucosamine N-acetyltransferase, EC 2.3.1.191
   UDP-3-O-(beta-hydroxymyristoyl)-D-glucosamine + HMA → UDP-2,3-bis(3-hydroxytetradecanoyl)glucosamine + ACP  (cytosol)
   Genes: HSW_RS10600

11. UDP-2,3-bis(3-hydroxytetradecanoyl)glucosamine:2,3-bis-(3-hydroxytetradecanoyl)-alpha-D-glucosaminyl-1-phosphate 2,3-bis(3-hydroxytetradecanoyl)-glucosaminyltransferase, EC 2.4.1.182
   UDP-2,3-bis(3-hydroxytetradecanoyl)glucosamine + Lipid X ⇌ UDP + Lipid A disaccharide  (cytosol)
   Genes: HSW_RS16035

12. ATP:2,3,2',3'-tetrakis(3-hydroxytetradecanoyl)-D-glucosaminyl-beta-D-1,6-glucosaminyl-alpha-phosphate 4-O'-phosphotransferase, EC 2.7.1.130
   ATP + Lipid A disaccharide ⇌ ADP + H+ + Lipid IV(A)  (cytosol)
   Genes: HSW_RS12960

13. UDP-2,3-bis[(3R)-3-hydroxymyristoyl]-alpha-D-glucosamine 2,3-bis[(3R)-3-hydroxymyristoyl]-beta-D-glucosaminyl 1-phosphate phosphohydrolase, EC 3.6.1.54
   H2O + UDP-2,3-bis(3-hydroxytetradecanoyl)glucosamine → 2 H+ + UMP + Lipid X  (cytosol)
   Genes: HSW_RS17830

14. D-glycero-beta-D-manno-heptose-7-phosphate aldose-ketose-isomerase, EC 5.3.1.28
   Sedoheptulose7-phosphate → D-Glycero-D-manno-heptose7-phosphate  (cytosol)

15. ATP:D-glycero-beta-D-manno-heptose 7-phosphate 1-phosphotransferase, EC 2.7.1.167
   ATP + D-Glycero-D-manno-heptose7-phosphate → ADP + H+ + D-Glycero-D-manno-heptose1-7-bisphosphate  (cytosol)

16. D-glycero-beta-D-manno-heptose 1,7-bisphosphate 7-phosphohydrolase, EC 3.1.3.82
   H2O + D-Glycero-D-manno-heptose1-7-bisphosphate → Phosphate + D-Glycero-D-manno-heptose1-phosphate  (cytosol)
   Genes: HSW_RS15915

17. ATP:D-glycero-beta-D-manno-heptose 1-phosphate adenylyltransferase, EC 2.7.7.70
   ATP + D-Glycero-D-manno-heptose1-phosphate → PPi + ADP-D-glycero-D-manno-heptose  (cytosol)

18. ADP-D-glycero-D-manno-heptose 6-epimerase, EC 5.1.3.20
   ADP-D-glycero-D-manno-heptose ⇌ ADP-L-glycero-D-manno-heptose  (cytosol)
   Genes: HSW_RS16055

Genes: HSW_RS12960, HSW_RS16165, HSW_RS03810, HSW_RS15915, HSW_RS16035, HSW_RS10600, HSW_RS10110, HSW_RS09480, HSW_RS05910, HSW_RS13575, HSW_RS10590, HSW_RS17830, HSW_RS16055

Subsystem: Lipopolysaccharide biosynthesis